Organism: Saccharomyces cerevisiae
Category: Metabolite Pathway / Metabolic

Reactions:
1. Hydrogen Ion + Glycerone phosphate + NADPH => NADP + Glycerol 3-phosphate
2. (2E)-Hexadecenoyl-CoA + Glycerol 3-phosphate => Coenzyme A + 1-palmitoylglycerol 3-phosphate; catalysed by Glycerol-3-phosphate O-acyltransferase (GPT2, SCT1)
3. Palmityl-CoA + 1-palmitoylglycerol 3-phosphate => Coenzyme A + PA(15:0/16:1(11Z)); catalysed by oleoyl-CoA: lysophosphatidate acyltransferase (LOA1, ALE1, TGL4, SLC1, TGL5)
4. Transport: PA(15:0/16:1(11Z)) [Endoplasmic Reticulum] => PA(15:0/16:1(11Z)) [Mitochondrial Outer Membrane]; transporter: ERMES COMPLEX (MMM1, MDM12, MDM10, MDM34)
5. Transport: PA(15:0/16:1(11Z)) [Mitochondrial Outer Membrane] => PA(15:0/16:1(11Z)) [Inner Membrane]; transporter: Ups1/Mdm35p heterodimer (UPS1, MDM35)
6. Cytidine triphosphate + Hydrogen Ion + PA(15:0/16:1(11Z)) => CDP-DG(15:0/16:1(11Z)) + Pyrophosphate; catalysed by Phosphatidate cytidylyltransferase (CDS1, TAM41); EC 2.7.7.41
7. CDP-DG(15:0/16:1(11Z)) + Glycerol 3-phosphate => Cytidine monophosphate + PGP(15:0/16:1(11Z)) + Hydrogen Ion; catalysed by CDP-diacylglycerol--glycerol-3-phosphate 3-phosphatidyltransferase (PGS1); EC 2.7.8.5
8. PGP(15:0/16:1(11Z)) + Water => PG(15:0/16:1(11Z)) + Phosphate; catalysed by Phosphatidylglycerophosphatase GEP4, mitochondrial (GEP4); EC 3.1.3.27
9. PG(15:0/16:1(11Z)) + CDP-DG(18:1(9Z)/23:1(9Z)) => Cytidine monophosphate + CL(15:0/16:1(11Z)/18:1(9Z)/23:1(9Z)) + Hydrogen Ion; catalysed by Cardiolipin synthase (CMP-forming) (CRD1); EC 2.7.8.41
10. CL(15:0/16:1(11Z)/18:1(9Z)/23:1(9Z)) => CL(15:0/16:1(11Z)/18:1(9Z)/23:1(9Z)) (the change is not specified)
11. CL(15:0/16:1(11Z)/18:1(9Z)/23:1(9Z)) => 1-MLCL(0:0/16:0/16:0/16:0); catalysed by lipase Cldp1 (CENPK1137D_3078)
12. 1-MLCL(0:0/16:0/16:0/16:0) => 2-MLCL(16:0/16:0/16:0/0:0)
13. 2-MLCL(16:0/16:0/16:0/0:0) => 2-MLCL(16:0/16:0/16:0/0:0) (the change is not specified)
14. 2-MLCL(16:0/16:0/16:0/0:0) => CL(15:0/16:1(11Z)/18:1(9Z)/23:1(9Z)); catalysed by transacylase Taz1p (CENPK1137D_1833)

Proteins:
Glycerol-3-phosphate O-acyltransferase 2 (GPT2, P36148); Glycerol-3-phosphate O-acyltransferase 1 (SCT1, P32784); acyl-CoA:lyso-phospholipid acyltransferase (ALE1, Q08548); Probable 1-acyl-sn-glycerol-3-phosphate acyltransferase (SLC1, P33333); Lipase 4 (TGL4, P36165); Lysophosphatidic acid:oleoyl-CoA acyltransferase 1 (LOA1, Q06508); Lipase 5 (TGL5, Q12043); CDP-diacylglycerol--glycerol-3-phosphate 3-phosphatidyltransferase (PGS1, P25578); Phosphatidate cytidylyltransferase, mitochondrial (TAM41, P53230); Phosphatidylglycerophosphatase GEP4, mitochondrial (GEP4, P38812); Protein UPS1, mitochondrial (UPS1, Q05776); Mitochondrial distribution and morphology protein 34 (MDM34, P53083); Phosphatidate cytidylyltransferase (CDS1, P38221); Mitochondrial distribution and morphology protein 35 (MDM35, O60200); Maintenance of mitochondrial morphology protein 1 (MMM1, P41800); Mitochondrial distribution and morphology protein 10 (MDM10, P18409); Mitochondrial distribution and morphology protein 12 (MDM12, Q92328); Cardiolipin synthase (CMP-forming) (CRD1, Q07560); lipase Cldp1 (CENPK1137D_3078, N1P9W4); transacylase Taz1p (CENPK1137D_1833, N1NWI7)

Metabolites:
(2E)-Hexadecenoyl-CoA; 1-MLCL(0:0/16:0/16:0/16:0); 1-palmitoylglycerol 3-phosphate; 2-MLCL(16:0/16:0/16:0/0:0); CDP-DG(15:0/16:1(11Z)); CDP-DG(18:1(9Z)/23:1(9Z)); CL(15:0/16:1(11Z)/18:1(9Z)/23:1(9Z)); Coenzyme A; Cytidine monophosphate; Cytidine triphosphate; Glycerol 3-phosphate; Glycerone phosphate; Hydrogen Ion; NADP; NADPH; PA(15:0/16:1(11Z)); PG(15:0/16:1(11Z)); PGP(15:0/16:1(11Z)); Palmityl-CoA; Phosphate; Pyrophosphate; Water

Summary:
The biosynthesis of cardiolipin (CL) begins in the endoplasmic reticulum. Glycerone phosphate interacts with an NADPH resulting in the release of NADP and glycerol 3-phosphate. Glycerol 3-phosphate reacts with glycerol-3-phosphate O-acyltransferase resulting in the release of 1-acyl-sn-glycerol 3-phosphate (lysophosphatidic acid or LysoPA). The resulting compound reacts with an acyl-CoA via lysophosphatidate acyltransferase, resulting in the release of a phosphatidic acid (PA or 1,2-diacyl-sn-glycerol 3-phosphate). Phosphatidic acid is transported to the mitochondrial outer membrane. Once in, it gets transported into the mitochondrial inner membrane. The phosphatidic acid reacts with cytidine triphosphate through a phosphatidate cytidyltransferase resulting in the release of a CDP-diacylglycerol (CDP-DG). The resulting compound reacts with a glycerol 3-phosphate through a CDP-diacylglycerol-glycerol-3-phosphate 3-phosphatidyltransferase resulting in the release of cytidine monophosphate and phosphatidylglycerophosphate (PGP). PGP reacts with phosphatidylglycerophosphatase GEP4 resulting in the release of phosphatidylglycerol (PG). PG reacts with a CDP-DG through a cardiolipin synthase resulting in the release of CL and cytidine monophosphate. Cardiolipin remodelling begins with the removal of an acyl chain to form 1-monolysocardiolipin (1-MLCL) via the lipase Cld1p. This is followed by the enzyme Taz1p transferring an acyl chain from a phospholipid (e.g. phosphatidylcholine) to reform cardiolipin.

References:
PMID 8196651, PMID 7961476, PMID 15210723, PMID 7476212, PMID 8789261, PMID 9169874, PMID 11544256, PMID 8196765, PMID 24374639, PMID 7608137, PMID 1332308, PMID 8972579, PMID 8203164

Pathway: Cardiolipin Biosynthesis CL(15:0/16:1(11Z)/18:1(9Z)/23:1(9Z)) (SMP0010918, PW011776)